ZS_bin_9_pep (JianfengLiu1/Biohydrogen_GEMs_iMeta): Cofactor and Prosthetic Group Metabolism
Organism: an organism or community that the file does not name
13 reactions and 9 genes.
The model file names no subsystems; reactions are grouped by the subsystem or pathway that their identifiers have in BiGG, VMH, KEGG or MetaCyc, so a group may be only a fragment of its pathway.

- 4-(cytidine 5'-diphospho)-2-C-methyl-D-erythritol + ATP -> 2-phospho-4-(cytidine 5'-diphospho)-2-C-methyl-D-erythritol + ADP + H+ in the cytosol. 4-(cytidine 5'-diphospho)-2-C-methyl-D-erythritol kinase, encoded by ZS_bin_9_GM000538.
- ATP + Dephospho-CoA -> ADP + Coenzyme A + H+ in the cytosol. Dephospho-CoA kinase, no gene assigned.
- ATP + GTP -> AMP + Guanosine 3'-diphosphate 5'-triphosphate + H+ in the cytosol. ATP:GTP 3'-diphosphotransferase (EC 2.7.6.5), encoded by ZS_bin_9_GM001419.
- 6-hydroxymethyl dihydropterin + ATP -> 6-hydroxymethyl-dihydropterin pyrophosphate + AMP + H+ in the cytosol. 6-hydroxymethyl-dihydropterin pyrophosphokinase, no gene assigned.
- ATP + H+ + Lipoate -> Lipoyl-AMP + Diphosphate in the cytosol. Lipoate-ATP adenylate transferase, encoded by ZS_bin_9_GM001693.
- H2O + NMN -> Phosphate + N Ribosylnicotinamide in the cytosol. Nicotinamide ribonucleotide phosphohydrolase, encoded by ZS_bin_9_GM001440.
- Nicotinate D-ribonucleoside + Phosphate <-> Nicotinate + Alpha-D-Ribose 1-phosphate + H+ in the cytosol. Nucleotide phosphatase, no gene assigned.
- Fe2+ + Staphyloferrin A <-> Iron bound extracellular staphyloferrin A in the extracellular space. Staphyloferrin A Mediated Iron Acquisition, encoded by ZS_bin_9_GM000746.
- Fe2+ + Staphyloferrin B <-> Iron bound extracellular staphyloferrin B in the extracellular space. Staphyloferrin B Mediated Iron Acquisition, encoded by ZS_bin_9_GM000746.
- Hydrogen peroxide + Reduced thioredoxin -> 2 H2O + Oxidized thioredoxin in the cytosol. Hydrogen peroxide reductase (thioredoxin) (EC 1.11.1.15, 1.11.1.16), encoded by ZS_bin_9_GM000716 or ZS_bin_9_GM001336.
- GcvH N6-(lipoyl)lysine + Glycine + H+ -> CO2 + S-Aminomethyldihydrolipoylprotein (gcvH) in the cytosol. Glycine-cleavage complex, encoded by ZS_bin_9_GM001708.
- S-Aminomethyldihydrolipoylprotein (gcvH) + 5,6,7,8-Tetrahydrofolate -> Dihydrolipolprotein (gcvH) + 5,10-Methylenetetrahydrofolate + Ammonium in the cytosol. Glycine cleavage complex, encoded by ZS_bin_9_GM001640 and ZS_bin_9_GM001708.
- Dihydrolipolprotein (gcvH) + Nicotinamide adenine dinucleotide <-> GcvH N6-(lipoyl)lysine + H+ + Nicotinamide adenine dinucleotide - reduced in the cytosol. Glycine-cleavage complex, encoded by ZS_bin_9_GM001708.